Valine, leucine and isoleucine degradation in Mediterraneibacter gnavus
Subsystem of 33038.0 (lanl/friendlyNets), a genome-scale metabolic model of Mediterraneibacter gnavus. It holds 4 reactions and 2 genes.
The model file names no subsystems; reactions are grouped by the subsystem or pathway that their identifiers have in BiGG, VMH, KEGG or MetaCyc, so a group may be only a fragment of its pathway.

1. Propanoyl-CoA:carbon-dioxide ligase (ADP-forming) (rxn01355_c0), EC 6.4.1.3
   Propionyl-CoA + ATP + H2CO3 -> D-methylmalonyl-CoA + ADP + Phosphate + H+  (cytosol)
   Genes: QRT29071.1

2. L-Isoleucine:2-oxoglutarate aminotransferase (rxn01575_c0), EC 2.6.1.42
   L-Isoleucine + 2-Oxoglutarate <-> 3MOP + L-Glutamate  (cytosol)
   Genes: QRT29434.1

3. L-Valine:2-oxoglutarate aminotransferase (rxn00903_c0), EC 2.6.1.42, 2.6.1.6
   L-Valine + 2-Oxoglutarate <-> L-Glutamate + 3-Methyl-2-oxobutanoate  (cytosol)
   Genes: QRT29434.1

4. L-Leucine:2-oxoglutarate aminotransferase (rxn00806_c0), EC 2.6.1.42, 2.6.1.6, 2.6.1.67
   2-Oxoglutarate + L-Leucine <-> 4MOP + L-Glutamate  (cytosol)
   Genes: QRT29434.1